Fatty acid biosynthesis in Klebsiella pneumoniae UHKPC29
Subsystem of AGORA2 Klebsiella pneumoniae UHKPC29, a genome-scale metabolic model of Klebsiella pneumoniae UHKPC29, version 2.01. It holds 3 reactions and 4 genes.
Reactions are grouped by the subsystem they have in other AGORA2 strains.

reaction | equation | compartment | EC | gene rule | PMID
3-Hydroxy-OPC4-CoA :NAD+ Oxidoreductase | 3-Hydroxy-OPC4-CoA + NAD+ <=> 3-Oxo-OPC4-CoA + H+ + NADH | cytoplasm | - | HK47_RS16405 or HK47_RS12865 or HK47_RS13655 or WP_071526697.1 | -
3-Hydroxy-OPC6-CoA:NAD+ Oxidoreductase | 3-Hydroxy-OPC6-CoA + NAD+ <=> 3-Oxo-OPC6-CoA + H+ + NADH | cytoplasm | - | WP_071526697.1 or HK47_RS13655 or HK47_RS12865 or HK47_RS16405 | -
3-Hydroxy-OPC8-CoA:NAD+ Oxidoreductase | 3-Hydroxy-OPC8-CoA + NAD+ <=> 3-Oxo-OPC8-CoA + H+ + NADH | cytoplasm | - | WP_071526697.1 or HK47_RS13655 or HK47_RS12865 or HK47_RS16405 | -